Biotin metabolism in Xanthomonas sacchari
Subsystem of KBase model GCF_000815185.1, a genome-scale metabolic model of Xanthomonas sacchari. It holds 3 reactions and 3 genes.
The model file names no subsystems; reactions are grouped by the subsystem or pathway that their identifiers have in BiGG, VMH, KEGG or MetaCyc, so a group may be only a fragment of its pathway.

1. 6-Carboxyhexanoyl-CoA:L-alanine C-carboxyhexanoyltransferase (decarboxylating), EC 2.3.1.47
   L-Alanine + H+ + Pimeloyl-CoA → CoA + CO2 + 8-Amino-7-oxononanoate  (cytosol)
   Genes: SB85_RS14700

2. S-Adenosyl-L-methionine:8-amino-7-oxononanoate aminotransferase, EC 2.6.1.62
   S-Adenosyl-L-methionine + 8-Amino-7-oxononanoate ⇌ 7-8-Diaminononanoate + S-Adenosyl-4-methylthio-2-oxobutanoate  (cytosol)
   Genes: SB85_RS00735

3. 7,8-Diaminononanoate:carbon-dioxide cyclo-ligase, EC 6.3.3.3
   ATP + CO2 + 7-8-Diaminononanoate → ADP + Phosphate + 3 H+ + Dethiobiotin  (cytosol)
   Genes: SB85_RS09735

Genes: SB85_RS00735, SB85_RS09735, SB85_RS14700